Cardiolipin Biosynthesis CL(18:2(9Z,12Z)/18:4(6Z,9Z,12Z,15Z)/18:4(6Z,9Z,12Z,15Z)/16:1(9Z)) (SMP0217856)

Organism: Homo sapiens
Category: Metabolite Pathway / Metabolic

Summary:
Cardiolipin (CL) is an important component of the inner mitochondrial membrane where it constitutes about 20% of the total lipid composition. It is essential for the optimal function of numerous enzymes that are involved in mitochondrial energy metabolism (Wikipedia). Cardiolipin biosynthesis occurs mainly in the mitochondria, but there also exists an alternative synthesis route for CDP-diacylglycerol that takes place in the endoplasmic reticulum. This second route may supplement this pathway. All membrane-localized enzymes are coloured dark green in the image. First, dihydroxyacetone phosphate (or glycerone phosphate) from glycolysis is used by the cytosolic enzyme glycerol-3-phosphate dehydrogenase [NAD(+)] to synthesize sn-glycerol 3-phosphate. Second, the mitochondrial outer membrane enzyme glycerol-3-phosphate acyltransferase esterifies an acyl-group to the sn-1 position of sn-glycerol 3-phosphate to form 1-acyl-sn-glycerol 3-phosphate (lysophosphatidic acid or LPA). Third, the enzyme 1-acyl-sn-glycerol-3-phosphate acyltransferase converts LPA into phosphatidic acid (PA or 1,2-diacyl-sn-glycerol 3-phosphate) by esterifying an acyl-group to the sn-2 position of the glycerol backbone. PA is then transferred to the inner mitochondrial membrane to continue cardiolipin synthesis. Fourth, magnesium-dependent phosphatidate cytidylyltransferase catalyzes the conversion of PA into CDP-diacylglycerol. Fifth, CDP-diacylglycerol--glycerol-3-phosphate 3-phosphatidyltransferase synthesizes phosphatidylglycerophosphate (PGP). Sixth, phosphatidylglycerophosphatase and protein-tyrosine phosphatase dephosphorylates PGP to form phosphatidylglycerol (PG). Last, cardiolipin synthase catalyzes the synthesis of cardiolipin by transferring a phosphatidyl group from a second CDP-diacylglycerol to PG. It requires a divalent metal cation cofactor.

References:
PMID 16678169, PMID 22409430, PMID 16460752, PMID 24549054, PMID 7772607, PMID 14702039, PMID 17974005